Glutathione metabolism in Streptococcus pneumoniae GA47210
Subsystem of AGORA2 Streptococcus pneumoniae GA47210, a genome-scale metabolic model of Streptococcus pneumoniae GA47210, version 2.01. It holds 5 reactions and 3 genes.

reaction | equation | compartment | EC | gene rule | PMID
AMPTASECG: Alanyl Aminopeptidase (Cys-Gly) | L-cysteinylglycine + H2O → L-cysteine + Glycine | cytosol | 3.4.11.1, 3.4.11.2, 3.4.11.23, 3.4.13.-, 3.4.13.18 | CN24_RS08370 or CN24_RS04085 | -
GLUCYS: Gamma-Glutamylcysteine Synthetase | ATP + L-cysteine + L-glutamate → ADP + gamma-L-Glutamyl-L-cysteine + H+ + phosphate | cytosol | 6.3.2.2 | - | -
GTHS: Glutathione Synthetase | ATP + gamma-L-Glutamyl-L-cysteine + Glycine → ADP + Reduced glutathione + H+ + phosphate | cytosol | 6.3.2.3 | - | -
GTHRD: glutathione disulfide reductase | 2 Reduced glutathione + NADP+ ⇌ Oxidized glutathione + H+ + NADPH | cytosol | 1.8.1.7 | CN24_RS06760 | -
GGTA: Gamma-glutamyltransferase | L-cysteinylglycine + L-glutamate → Reduced glutathione + H2O | cytosol | 2.3.2.2 | - | -